reductive acetyl coenzyme A pathway I (homoacetogenic bacteria) in Faecalibacterium prausnitzii
Subsystem of Generated by homology with MetaCyc database (JunGeng/Microbiota-D3), a genome-scale metabolic model of Faecalibacterium prausnitzii. It holds 4 reactions and 3 genes.

reaction | equation | compartment | EC | gene rule | PMID
FORMATETHFLIG-RXN: formate--tetrahydrofolate ligase;formate:tetrahydrofolate ligase;formyltetrahydrofolate synthetase;formate:tetrahydropteroylpolyglutamate ligase;formate-tetrahydrofolate ligase | ATP + formate + H4PteGlun <-> ADP + FORMYL-THF-GLU-N + phosphate | system | 6.3.4.3 | WP_005932908.1 | -
METHENYLTHFCYCLOHYDRO-RXN: methenyl tetrahydrofolate cyclohydrolase;methenyltetrahydrofolate cyclohydrolase;5,10-methenyltetrahydrofolate 5-hydrolase (decyclizing);5,10-methenyl-tetrahydropteroyl-[gamma-Glu] 5-hydrolase (decyclizing) | 5-10-METHENYL-THF-GLU-N + H2O <-> FORMYL-THF-GLU-N + H+ | system | 3.5.4.9 | WP_005931966.1 | -
FORMATE-DEHYDROGENASE-NADP+-RXN: NADP-dependent formate dehydrogenase | formate + NADP+ <-> CO2 + NADPH | system | 1.17.1.10 | WP_005930383.1 | -
METHYLENETHFDEHYDROG-NADP-RXN: NADP-dependent methylene tetrahydrofolate dehydrogenase;NADP+-dependent methylenetetrahydrofolate dehydrogenase;NADP-dependent methylenetetrahydrofolate dehydrogenase;5,10-methylenetetrahydrofolate:NADP+ oxidoreductase | (-)CH2H4folate + NADP+ <-> 5-10-METHENYL-THF-GLU-N + NADPH | system | 1.5.1.5 | WP_005931966.1 | -